Glyoxylate and dicarboxylate metabolism - Streptococcus suis GZ1 (serotype 2)
KEGG pathway ssw00630
Organism: Streptococcus suis GZ1 (serotype 2) (Prokaryotes > Bacteria > Bacilli > Streptococcus)
The steps and any description are KEGG's general ones. This genome's genes are matched to them by orthology.
Class: Metabolism > Carbohydrate metabolism

Reactions:
* Acetyl-CoA => Acetoacetyl-CoA. 2 Acetyl-CoA <=> CoA + Acetoacetyl-CoA (R00238, EC 2.3.1.9). Catalysed by acetyl-CoA C-acetyltransferase: SSGZ1_1472.
* 2-Phosphoglycolate => Glycolate. 2-Phosphoglycolate + H2O <=> Glycolate + Orthophosphate (R01334, EC 3.1.3.18). Catalysed by phosphoglycolate phosphatase: SSGZ1_1340.
* Glycine => L-Serine. 5,10-Methylenetetrahydrofolate + Glycine + H2O <=> Tetrahydrofolate + L-Serine (R00945, EC 2.1.2.1). Catalysed by glycine hydroxymethyltransferase: SSGZ1_0831.
* Glycine => Ammonia. Glycine + Tetrahydrofolate + NAD+ <=> 5,10-Methylenetetrahydrofolate + Ammonia + CO2 + NADH + H+ (R01221, EC 1.4.1.27). Catalysed by dihydrolipoyl dehydrogenase: SSGZ1_1655.
* Acetyl-CoA + Oxaloacetate <=> Citrate. Citrate + CoA <=> Acetyl-CoA + H2O + Oxaloacetate (R00351, EC 2.3.3.1, 2.3.3.5). Catalysed by citrate synthase: SSGZ1_1059.
* Citrate <=> cis-Aconitate. Citrate <=> cis-Aconitate + H2O (R01325, EC 4.2.1.3). Catalysed by aconitate hydratase: SSGZ1_1060.
* cis-Aconitate <=> Isocitrate. Isocitrate <=> cis-Aconitate + H2O (R01900, EC 4.2.1.3). Catalysed by aconitate hydratase: SSGZ1_1060.
* L-Glutamate => L-Glutamine. ATP + L-Glutamate + Ammonia <=> ADP + Orthophosphate + L-Glutamine (R00253, EC 6.3.1.2). Catalysed by glutamine synthetase: SSGZ1_0149.
* D-Glycerate => 2-Phospho-D-glycerate. D-Glycerate + ATP <=> 2-Phospho-D-glycerate + ADP (R08572, EC 2.7.1.165). Catalysed by glycerate 2-kinase: SSGZ1_1339.
* 4-Hydroxy-2-oxoglutarate <=> Pyruvate + Glyoxylate (R00470, EC 4.1.3.42). Catalysed by 2-dehydro-3-deoxyphosphogluconate aldolase / (4S)-4-hydroxy-2-oxoglutarate aldolase: SSGZ1_1021, SSGZ1_1078.
